Bile acid metabolism in Streptococcus agalactiae MRI Z1 198
Subsystem of AGORA2 Streptococcus agalactiae MRI Z1 198, a genome-scale metabolic model of Streptococcus agalactiae MRI Z1 198, version 2.01. It holds 3 reactions and 5 genes.

- Glycodeoxycholic Acid + H2O => deoxycholic acid + Glycine + H+ in the extracellular space. Glycodeoxycholate hydrolysis by bile salt hydrolase (EC 3.5.1.24), encoded by QOR44_RS00735 or SAG0111_RS110915 or WP_000842266.1 or WP_001254339.1.
- 3alpha,7alpha,12alpha,24-Tetrahydroxy-5beta-cholestanoyl-CoA + NAD+ <=> 3alpha,7alpha,12alpha-trihydroxy-24-oxo-5beta-cholestan-26-oyl-CoA(4-) + H+ + NADH in the cytosol. rxn03289, encoded by SAG0111_RS112640.
- H2O + Taurodeoxycholic acid => deoxycholic acid + Taurine in the extracellular space. Taurodeoxycholate hydrolysis by bile salt hydrolase (EC 3.5.1.24), encoded by SAG0111_RS110915 or QOR44_RS00735 or WP_000842266.1 or WP_001254339.1.

Genes: QOR44_RS00735, SAG0111_RS110915, WP_000842266.1, WP_001254339.1, SAG0111_RS112640